AGORA 1.03 Campylobacter jejuni jejuni 81-176: Terpenoid backbone biosynthesis
Organism: Campylobacter jejuni jejuni 81-176
15 reactions and 9 genes.

1. 1-deoxy-D-xylulose 5-phosphate synthase, EC 2.2.1.7
   Glyceraldehyde 3-phosphate + proton + pyruvate => carbon dioxide + 1-deoxy-D-xylulose 5-phosphate  (cytosol)
   Genes: 6666666.58933.peg.364

2. 1-deoxy-D-xylulose reductoisomerase, reversible
   1-deoxy-D-xylulose 5-phosphate + proton + Nicotinamide adenine dinucleotide phosphate - reduced <=> 2-C-methyl-D-erythritol 4-phosphate + Nicotinamide adenine dinucleotide phosphate  (cytosol)
   Genes: 6666666.58933.peg.1337

3. 2-C-methyl-D-erythritol 4-phosphate cytidylyltransferase, EC 2.7.7.60
   2-C-methyl-D-erythritol 4-phosphate + CTP + proton => 4-(cytidine 5-diphospho)-2-C-methyl-D-erythritol + Diphosphate  (cytosol)
   Genes: 6666666.58933.peg.1584

4. 4-(cytidine 5-diphospho)-2-C-methyl-D-erythritol kinase, EC 2.7.1.148
   4-(cytidine 5-diphospho)-2-C-methyl-D-erythritol + ATP => 2-phospho-4-(cytidine 5-diphospho)-2-C-methyl-D-erythritol + ADP + proton  (cytosol)
   Genes: 6666666.58933.peg.1117

5. 2-C-methyl-D-erythritol 2,4-cyclodiphosphate synthase, EC 4.6.1.12
   2-phospho-4-(cytidine 5-diphospho)-2-C-methyl-D-erythritol => 2-C-methyl-D-erythritol 2,4-cyclodiphosphate + CMP  (cytosol)
   Genes: 6666666.58933.peg.1584

6. 2C-methyl-D-erythritol 2,4 cyclodiphosphate dehydratase
   2-C-methyl-D-erythritol 2,4-cyclodiphosphate + Nicotinamide adenine dinucleotide - reduced => 1-hydroxy-2-methyl-2-(E)-butenyl 4-diphosphate + Water + Nicotinamide adenine dinucleotide  (cytosol)
   Genes: 6666666.58933.peg.716

7. 1-hydroxy-2-methyl-2-(E)-butenyl 4-diphosphate reductase (dmpp), EC 1.17.1.2
   1-hydroxy-2-methyl-2-(E)-butenyl 4-diphosphate + proton + Nicotinamide adenine dinucleotide - reduced => Dimethylallyl diphosphate + Water + Nicotinamide adenine dinucleotide  (cytosol)
   Genes: 6666666.58933.peg.903

8. 4-hydroxy-3-methylbut-2-enyl diphosphate reductase (NADP), reversible
   1-hydroxy-2-methyl-2-(E)-butenyl 4-diphosphate + proton + Nicotinamide adenine dinucleotide phosphate - reduced <=> Dimethylallyl diphosphate + Water + Nicotinamide adenine dinucleotide phosphate  (cytosol)
   Genes: 6666666.58933.peg.903

9. 1-hydroxy-2-methyl-2-(E)-butenyl 4-diphosphate reductase (ipdp), EC 1.17.1.2
   1-hydroxy-2-methyl-2-(E)-butenyl 4-diphosphate + proton + Nicotinamide adenine dinucleotide - reduced => Water + Isopentenyl diphosphate + Nicotinamide adenine dinucleotide  (cytosol)
   Genes: 6666666.58933.peg.903

10. geranylgeranyltranstransferase, EC 2.5.1.81
   2-trans,6-trans,10-trans-geranylgeranyl diphosphate(3-) + Isopentenyl diphosphate => all-trans-Pentaprenyl diphosphate + Diphosphate  (cytosol)
   Genes: 6666666.58933.peg.574 or 6666666.58933.peg.1621

11. trans-pentaprenyltranstransferase, EC 2.5.1.-
   Isopentenyl diphosphate + all-trans-Pentaprenyl diphosphate => all-trans-Hexaprenyl diphosphate + Diphosphate  (cytosol)
   Genes: 6666666.58933.peg.574 or 6666666.58933.peg.1621

12. trans-hexaprenyltranstransferase, EC 2.5.1.-
   all-trans-Hexaprenyl diphosphate + Isopentenyl diphosphate => all-trans-Heptaprenyl diphosphate + Diphosphate  (cytosol)
   Genes: 6666666.58933.peg.574 or 6666666.58933.peg.1621

13. all-trans-Heptaprenyltransferase
   all-trans-Heptaprenyl diphosphate + Isopentenyl diphosphate => all-trans-Octaprenyl diphosphate + Diphosphate  (cytosol)
   Genes: 6666666.58933.peg.574 or 6666666.58933.peg.1621

14. di-trans,poly-cis-Decaprenyl-diphosphate:isopentenyl-diphosphate
   7 Isopentenyl diphosphate + trans,trans,cis-Geranylgeranyl diphosphate => 7 Diphosphate + Undecaprenyl diphosphate  (cytosol)
   Genes: 6666666.58933.peg.843

15. isopentenyl-diphosphateNAD(P)+ oxidoreductase
   1-hydroxy-2-methyl-2-(E)-butenyl 4-diphosphate + proton + Nicotinamide adenine dinucleotide phosphate - reduced => Water + Isopentenyl diphosphate + Nicotinamide adenine dinucleotide phosphate  (cytosol)
   Genes: 6666666.58933.peg.903

Genes: 6666666.58933.peg.1117, 6666666.58933.peg.903, 6666666.58933.peg.1337, 6666666.58933.peg.364, 6666666.58933.peg.574, 6666666.58933.peg.1621, 6666666.58933.peg.843, 6666666.58933.peg.716, 6666666.58933.peg.1584